EMBL GEMs Mycobacterium avium subsp paratuberculosis K 10: Membrane Lipid Metabolism
Organism: Mycobacterium avium subsp paratuberculosis K 10
43 reactions and 39 genes.
The model file names no subsystems; reactions are grouped by the subsystem or pathway that their identifiers have in BiGG, VMH, KEGG or MetaCyc, so a group may be only a fragment of its pathway.

reaction | equation | compartment | EC | gene rule | PMID
Acetyl-CoA acyltransferase (hexadecanoyl-CoA), (r) | 3-Oxooctadecanoyl-CoA + CoA <-> Acetyl-CoA + Palmitoyl-CoA (n-C16:0CoA) | cytosol | - | WP_003873013.1 or WP_003877377.1 or WP_003878513.1 or WP_003878927.1 or WP_010950066.1 | -
Acetyl-CoA C-acetyltransferase | 2 Acetyl-CoA <-> Acetoacetyl-CoA + CoA | cytosol | 2.3.1.9 | WP_003873013.1 or WP_003873052.1 or WP_003873206.1 or WP_003875158.1 or WP_003877377.1 or WP_003878513.1 or WP_003878927.1 or WP_010950066.1 | -
3-ketoacyl-CoA thiolase | Acetoacetyl-CoA + CoA -> 2 Acetyl-CoA | cytosol | 2.3.1.9 | WP_003878513.1 or WP_010950066.1 | -
Acetyl-CoA C-acyltransferase (butanoyl-CoA) (r) | Acetyl-CoA + Butanoyl-CoA <-> 3-Oxohexanoyl-CoA + CoA | cytosol | 2.3.1.9 | WP_003873013.1 or WP_003877377.1 or WP_003878513.1 or WP_003878927.1 or WP_010950066.1 | -
Acetyl-CoA C-acyltransferase (hexanoyl-CoA) (r) | Acetyl-CoA + Hexanoyl-CoA (n-C6:0CoA) <-> 3-Oxooctanoyl-CoA + CoA | cytosol | 2.3.1.9 | WP_003873013.1 or WP_003877377.1 or WP_003878513.1 or WP_003878927.1 or WP_010950066.1 | -
Acetyl-CoA C-acyltransferase (octanoyl-CoA) (r) | Acetyl-CoA + Octanoyl-CoA (n-C8:0CoA) <-> 3-Oxodecanoyl-CoA + CoA | cytosol | 2.3.1.9 | WP_003873013.1 or WP_003877377.1 or WP_003878513.1 or WP_003878927.1 or WP_010950066.1 | -
Acetyl-CoA C-acyltransferase (dodecanoyl-CoA) (r) | Acetyl-CoA + Dodecanoyl-CoA (n-C12:0CoA) <-> 3-Oxotetradecanoyl-CoA + CoA | cytosol | 2.3.1.9 | WP_003873013.1 or WP_003877377.1 or WP_003878513.1 or WP_003878927.1 or WP_010950066.1 | -
Acetyl-CoA C-acyltransferase (tetradecanoyl-CoA) (r) | Acetyl-CoA + Tetradecanoyl-CoA (n-C14:0CoA) <-> 3-Oxohexadecanoyl-CoA + CoA | cytosol | 2.3.1.9 | WP_003873013.1 or WP_003877377.1 or WP_003878513.1 or WP_003878927.1 or WP_010950066.1 | -
3-hydroxyacyl-CoA dehydrogenase (3-oxohexadecanoyl-CoA) | 3-Oxohexadecanoyl-CoA + H+ + NADH <-> (S)-3-Hydroxyhexadecanoyl-CoA + NAD+ | cytosol | 1.1.1.35 | - | -
3-hydroxyacyl-CoA dehydratase (3-hydroxyhexadecanoyl-CoA) | (S)-3-Hydroxyhexadecanoyl-CoA <-> H2O + Trans-Hexadec-2-enoyl-CoA | cytosol | 4.2.1.74 | WP_003872704.1 or WP_003873163.1 or WP_003873547.1 or WP_003874078.1 or WP_003875318.1 or WP_003875706.1 or WP_003876089.1 or WP_003876362.1 or WP_003876663.1 or WP_003877317.1 | -
Acyl-CoA dehydrogenase (hexadecanoyl-CoA) | FAD + Palmitoyl-CoA (n-C16:0CoA) <-> FADH2 + Trans-Hexadec-2-enoyl-CoA | cytosol | 1.3.99.3 | WP_003873177.1 or WP_003873181.1 or WP_003875487.1 or WP_003876407.1 or WP_003876954.1 or WP_003879144.1 or WP_010949111.1 or WP_010950247.1 | -
3-cis-2-trans-enoyl-CoA isomerase | Hexadecenoyl-CoA (n-C16:1CoA) <-> Trans-Hexadec-2-enoyl-CoA | cytosol | 5.3.3.8 | WP_003873163.1 or WP_003873547.1 or WP_003874078.1 or WP_003875318.1 or WP_003876089.1 or WP_003876362.1 or WP_003876663.1 or WP_003877317.1 | -
3-hydroxyacyl-CoA dehydrogenase (3-oxohexadecanoyl-CoA) | (S)-3-Hydroxyhexadecanoyl-CoA + NAD+ -> 3-Oxohexadecanoyl-CoA + H+ + NADH | cytosol | 1.1.1.35 | WP_003878507.1 | -
Acetyl-CoA carboxylase | Acetyl-CoA + ATP + Bicarbonate -> ADP + H+ + Malonyl-CoA + Phosphate | cytosol | 6.4.1.2 | (WP_003874525.1 and WP_003874526.1) or (WP_003874526.1 and WP_003877357.1) or (WP_003874604.1 and WP_031350994.1) | -
Malonyl-CoA-ACP transacylase | Acyl carrier protein + Malonyl-CoA <-> CoA + Malonyl-[acyl-carrier protein] | cytosol | 2.3.1.86 | WP_003873559.1 or WP_003878192.1 | -
Beta-ketoacyl-ACP synthase | Acetyl-ACP + H+ + Malonyl-[acyl-carrier protein] -> Acyl carrier protein + Acetoacetyl-ACP + CO2 | cytosol | 2.3.1.86 | WP_003876283.1 or WP_003879472.1 | -
Acetyl-CoA ACP transacylase | Acyl carrier protein + Acetyl-CoA <-> Acetyl-ACP + CoA | cytosol | 2.3.1.86 | WP_003876283.1 or WP_003878512.1 | -
Beta-ketoacyl-ACP synthase (2) | Acetyl-CoA + H+ + Malonyl-[acyl-carrier protein] -> Acetoacetyl-ACP + CO2 + CoA | cytosol | 2.3.1.180 | WP_003876283.1 or WP_003878512.1 | -
Malonyl-ACP decarboxylase | H+ + Malonyl-[acyl-carrier protein] -> Acetyl-ACP + CO2 | cytosol | 4.1.1.87 | WP_003876283.1 | -
Acyl-CoA dehydrogenase (butanoyl-CoA) | Butanoyl-CoA + FAD <-> Crotonoyl-CoA + FADH2 | cytosol | 1.3.99.3 | WP_003873177.1 or WP_003873181.1 or WP_003875487.1 or WP_003876407.1 or WP_003876954.1 or WP_003879144.1 or WP_010949111.1 or WP_010950247.1 or WP_010950270.1 | -
3-hydroxyacyl-CoA dehydratase (3-hydroxybutanoyl-CoA) | (S)-3-Hydroxybutanoyl-CoA <-> Crotonoyl-CoA + H2O | cytosol | 4.2.1.55 | WP_003872704.1 or WP_003873163.1 or WP_003873547.1 or WP_003874078.1 or WP_003875318.1 or WP_003876089.1 or WP_003876362.1 or WP_003876663.1 or WP_003877317.1 or WP_042632829.1 | -
Acyl-CoA dehydrogenase (hexanoyl-CoA) | FAD + Hexanoyl-CoA (n-C6:0CoA) <-> FADH2 + Trans-Hex-2-enoyl-CoA | cytosol | 1.3.99.3 | WP_003873177.1 or WP_003873181.1 or WP_003875487.1 or WP_003876407.1 or WP_003876954.1 or WP_003879144.1 or WP_010949111.1 or WP_010950247.1 or WP_010950270.1 | -
3-hydroxyacyl-CoA dehydratase (3-hydroxyhexanoyl-CoA) | (S)-3-Hydroxyhexanoyl-CoA <-> H2O + Trans-Hex-2-enoyl-CoA | cytosol | 4.2.1.74 | WP_003872704.1 or WP_003873163.1 or WP_003873547.1 or WP_003874078.1 or WP_003875318.1 or WP_003875706.1 or WP_003876089.1 or WP_003876362.1 or WP_003876663.1 or WP_003877317.1 | -
Acyl-CoA dehydrogenase (octanoyl-CoA) | FAD + Octanoyl-CoA (n-C8:0CoA) <-> FADH2 + Trans-Oct-2-enoyl-CoA | cytosol | 1.3.99.3 | WP_003873177.1 or WP_003873181.1 or WP_003875487.1 or WP_003876407.1 or WP_003876954.1 or WP_003879144.1 or WP_010949111.1 or WP_010950247.1 | -
3-hydroxyacyl-CoA dehydratase (3-hydroxyoctanoyl-CoA) | (S)-3-Hydroxyoctanoyl-CoA <-> H2O + Trans-Oct-2-enoyl-CoA | cytosol | 4.2.1.74 | WP_003872704.1 or WP_003873163.1 or WP_003873547.1 or WP_003874078.1 or WP_003875318.1 or WP_003875706.1 or WP_003876089.1 or WP_003876362.1 or WP_003876663.1 or WP_003877317.1 | -
Acyl-CoA dehydrogenase (dodecanoyl-CoA) | Dodecanoyl-CoA (n-C12:0CoA) + FAD -> Trans-Dodec-2-enoyl-CoA + FADH2 | cytosol | 1.3.99.3 | WP_003873177.1 or WP_003873181.1 or WP_003875487.1 or WP_003876407.1 or WP_003876954.1 or WP_003879144.1 or WP_010949111.1 or WP_010950247.1 | -
3-hydroxyacyl-CoA dehydratase (3-hydroxydodecanoyl-CoA) | (S)-3-Hydroxydodecanoyl-CoA <-> Trans-Dodec-2-enoyl-CoA + H2O | cytosol | 4.2.1.74 | WP_003872704.1 or WP_003873163.1 or WP_003873547.1 or WP_003874078.1 or WP_003875318.1 or WP_003876089.1 or WP_003876362.1 or WP_003876663.1 or WP_003877317.1 | -
Acyl-CoA dehydrogenase (tetradecanoyl-CoA) | FAD + Tetradecanoyl-CoA (n-C14:0CoA) <-> FADH2 + Trans-Tetradec-2-enoyl-CoA | cytosol | 1.3.99.3 | WP_003873177.1 or WP_003873181.1 or WP_003875487.1 or WP_003876407.1 or WP_003876954.1 or WP_003879144.1 or WP_010949111.1 or WP_010950247.1 | -
3-cis-2-trans-enoyl-CoA isomerase | Tetradecenoyl-CoA (n-C14:1CoA) <-> Trans-Tetradec-2-enoyl-CoA | cytosol | 5.3.3.8 | WP_003873163.1 or WP_003873547.1 or WP_003874078.1 or WP_003875318.1 or WP_003876089.1 or WP_003876362.1 or WP_003876663.1 or WP_003877317.1 | -
3-hydroxyacyl-CoA dehydratase (3-hydroxytetradecanoyl-CoA) | (S)-3-Hydroxytetradecanoyl-CoA <-> H2O + Trans-Tetradec-2-enoyl-CoA | cytosol | 4.2.1.74 | WP_003872704.1 or WP_003873163.1 or WP_003873547.1 or WP_003874078.1 or WP_003875318.1 or WP_003875706.1 or WP_003876089.1 or WP_003876362.1 or WP_003876663.1 or WP_003877317.1 | -
Acyl-CoA dehydrogenase (octadecanoyl-CoA) | FAD + Stearoyl-CoA (n-C18:0CoA) <-> FADH2 + Trans-Octadec-2-enoyl-CoA | cytosol | - | WP_003873177.1 or WP_003873181.1 or WP_003875487.1 or WP_003876407.1 or WP_003876954.1 or WP_003879144.1 or WP_010949111.1 or WP_010950247.1 | -
3-cis-2-trans-enoyl-CoA isomerase | Octadecenoyl-CoA (n-C18:1CoA) <-> Trans-Octadec-2-enoyl-CoA | cytosol | 5.3.3.8 | WP_003873163.1 or WP_003873547.1 or WP_003874078.1 or WP_003875318.1 or WP_003876089.1 or WP_003876362.1 or WP_003876663.1 or WP_003877317.1 | -
3-hydroxyacyl-CoA dehydratase (3-hydroxyoctadecanoyl-CoA) | (S)-3-Hydroxyoctadecanoyl-CoA <-> H2O + Trans-Octadec-2-enoyl-CoA | cytosol | 4.2.1.134 | WP_003873163.1 or WP_003873547.1 or WP_003874078.1 or WP_003875318.1 or WP_003876089.1 or WP_003876362.1 or WP_003876663.1 or WP_003877317.1 | -
3-hydroxyacyl-CoA dehydratase (3-hydroxydecanoyl-CoA) | (S)-3-Hydroxydecanoyl-CoA <-> Trans-Dec-2-enoyl-CoA + H2O | cytosol | 4.2.1.74 | WP_003872704.1 or WP_003873163.1 or WP_003873547.1 or WP_003874078.1 or WP_003875318.1 or WP_003875706.1 or WP_003876089.1 or WP_003876362.1 or WP_003876663.1 or WP_003877317.1 | -
Acyl-CoA dehydrogenase (decanoyl-CoA) | Decanoyl-CoA (n-C10:0CoA) + FAD <-> Trans-Dec-2-enoyl-CoA + FADH2 | cytosol | 1.3.99.3 | WP_003873177.1 or WP_003873181.1 or WP_003875487.1 or WP_003876407.1 or WP_003876954.1 or WP_003879144.1 or WP_010949111.1 or WP_010950247.1 | -
3-hydroxyacyl-CoA dehydrogenase (acetoacetyl-CoA) | (S)-3-Hydroxybutanoyl-CoA + NAD+ -> Acetoacetyl-CoA + H+ + NADH | cytosol | 1.1.1.35 | WP_003878507.1 | -
3-hydroxyacyl-CoA dehydrogenase (3-oxohexanoyl-CoA) | (S)-3-Hydroxyhexanoyl-CoA + NAD+ -> 3-Oxohexanoyl-CoA + H+ + NADH | cytosol | 1.1.1.35 | WP_003878507.1 | -
3-hydroxyacyl-CoA dehydrogenase (3-oxooctanoyl-CoA) | (S)-3-Hydroxyoctanoyl-CoA + NAD+ -> 3-Oxooctanoyl-CoA + H+ + NADH | cytosol | 1.1.1.35 | WP_003878507.1 | -
3-hydroxyacyl-CoA dehydrogenase (3-oxodecanoyl-CoA) | (S)-3-Hydroxydecanoyl-CoA + NAD+ -> 3-Oxodecanoyl-CoA + H+ + NADH | cytosol | 1.1.1.35 | WP_003878507.1 | -
3-hydroxyacyl-CoA dehydrogenase (3-oxododecanoyl-CoA) | (S)-3-Hydroxydodecanoyl-CoA + NAD+ -> 3-Oxododecanoyl-CoA + H+ + NADH | cytosol | 1.1.1.35 | WP_003878507.1 | -
Acetyl-CoA C-acyltransferase (decanoyl-CoA) (r) | 3-Oxododecanoyl-CoA + CoA -> Acetyl-CoA + Decanoyl-CoA (n-C10:0CoA) | cytosol | 2.3.1.9 | WP_003873013.1 or WP_003877377.1 or WP_003878513.1 or WP_003878927.1 or WP_010950066.1 | -
3-hydroxyacyl-CoA dehydrogenase (3-oxotetradecanoyl-CoA) | (S)-3-Hydroxytetradecanoyl-CoA + NAD+ -> 3-Oxotetradecanoyl-CoA + H+ + NADH | cytosol | 1.1.1.35 | WP_003878507.1 | -
3-hydroxyacyl-CoA dehydrogenase (3-oxooctadecanoyl-CoA), peroxisomal | 3-Oxooctadecanoyl-CoA + H+ + NADH <-> (S)-3-Hydroxyoctadecanoyl-CoA + NAD+ | cytosol | 1.1.1.35 | - | -